One subsystem of 1496.2545.PATRIC.KEGGprot.bhi (csbl/cdifficile_diet_interactions), a genome-scale metabolic model of an organism or community that the file does not name: 10 reactions and 5 genes.
The model file names no subsystems; reactions are grouped by the subsystem or pathway that their identifiers have in BiGG, VMH, KEGG or MetaCyc, so a group may be only a fragment of its pathway.
Identifiers like metz:METMT2_0748 are KEGG genes, often of other species, which seem to stand in for this genome's matching genes.

reaction | equation | compartment | EC | gene rule | PMID
Pyridoxine:oxygen oxidoreductase (deaminating) | Pyridoxol + O2 -> Pyridoxal + H2O2 | cytosol | 1.1.3.12, 1.4.3.5 | metz:METMT2_0748 | -
Rxnbwi-11.D | ATP + Pyridoxal <-> ADP + Pyridoxal phosphate + H+ | cytosol | 2.7.1.35 | cdf:CD630_13530 | -
Pyridoxamine:oxygen oxidoreductase (deaminating) | PM + H2O + O2 -> NH3 + H2O2 + Pyridoxal | cytosol | 1.4.3.5 | metz:METMT2_0748 | -
O-Phospho-4-hydroxy-L-threonine phospho-lyase (adding water) | 4-(Phosphonooxy)-threonine + H2O -> 4-Hydroxy-L-threonine + Phosphate | cytosol | 4.2.3.1 | bcg:BCG9842_B3356 or cdc:CD196_1982 | -
2.7.1.35 (Plastidal) | ATP + Pyridoxol <-> ADP + H+ + Pyridoxine phosphate | cytosol | 2.7.1.-, 2.7.1.35 | cdf:CD630_13530 | -
1.4.3.5 (Plastidal) | Pyridoxine phosphate + O2 -> Pyridoxal phosphate + H2O2 | cytosol | 1.4.3.5 | metz:METMT2_0748 | -
2.7.1.35 (Plastidal) | ATP + PM <-> ADP + H+ + Pyridoxamine phosphate | cytosol | 2.7.1.35 | cdf:CD630_13530 | -
1.4.3.5 (Plastidal) | Pyridoxamine phosphate + H2O + O2 -> NH3 + Pyridoxal phosphate + H2O2 | cytosol | 1.4.3.5 | metz:METMT2_0748 | -
NAD-dependent threonine 4-phosphate dehydrogenase | NAD + 4-(Phosphonooxy)-threonine <-> 2-Amino-3-oxo-4-phosphonooxybutyrate + NADH + H+ | cytosol | 1.1.1.262 | rhj:HZY79_12550 | -
rxn05116 | H+ + 2-Amino-3-oxo-4-phosphonooxybutyrate -> 3-Amino-2-oxopropyl phosphate + CO2 | cytosol | - | rhj:HZY79_12550 | -

Subsystem: Vitamin B6 metabolism